Unassigned in Klebsiella pneumoniae VAKPC270
Subsystem of AGORA2 Klebsiella pneumoniae VAKPC270, a genome-scale metabolic model of Klebsiella pneumoniae VAKPC270, version 2.01. It holds 6 reactions and 14 genes.
Reactions are grouped by the subsystem they have in other AGORA2 strains.

1. Oxaloacetate Decarboxylase (OAADC), EC 1.1.1.38, 1.1.1.40, 4.1.1.-, 4.1.1.3
   H+ + Oxaloacetate => CO2 + Pyruvate  (cytoplasm)
   Genes: HK42_RS09405 or HK42_RS09400 or HK42_RS09395

2. Propanoate:CoA ligase (AMP-forming) irreversible (r0318i)
   ATP + H+ + Propionate => Propinol adenylate + Diphosphate  (cytoplasm)
   Genes: HK42_RS17695 or WP_002885145.1

3. Propinol Adenylate:Coa Ligase (AMP-Forming) Ec:6.2.1.17 Ec:6.2.1.1 (r0220)
   Propinol adenylate + CoA <=> AMP + H+ + Propanoyl-CoA  (cytoplasm)
   Genes: WP_002885145.1 or HK42_RS17695

4. ATP:(R)-Glycerate 3-Phosphotransferase Ec:2.7.1.31 (r0339)
   ATP + D-glycerate => 3-Phospho-D-glycerate + ADP + H+  (cytoplasm)
   Genes: HK42_RS11165 or HK42_RS08395 or HK42_RS22560 or WP_002915222.1 or WP_002904836.1 or WP_002907739.1 or HK42_RS14540 or HK42_RS01565

5. Isocitrate:NADP+ Oxidoreductase (Decarboxylating) Ec:1.1.1.42 (r0422)
   Isocitrate + NADP+ <=> oxalatosuccinate(3-) + H+ + NADPH  (cytoplasm)
   Genes: HK42_RS03555

6. Oxalosuccinate:NADP+ Oxidoreductase (Decarboxylating) Ec:1.1.1.42 (r0082)
   oxalatosuccinate(3-) + H+ => 2-Oxoglutarate + CO2  (cytoplasm)
   Genes: HK42_RS03555